Path2Models BMID000000141845: Tyrosine metabolism
Organism: Chloracidobacterium thermophilum (strain B)
13 reactions and 14 genes.
The model assigns no subsystems; reactions are grouped by the KEGG pathway of their KEGG reaction, so a group may be only a fragment of its pathway. Arrows are two-way because the pipeline did not curate directions.

1. Homogentisate:oxygen 1,2-oxidoreductase (decyclizing), EC 1.13.11.5
   H(+) + 4-maleylacetoacetate <=> homogentisate + dioxygen  (intracellular)
   Genes: Cabther_A1781 or MetaCyc_GHDQ_1781_MONOMER
   KEGG R02519

2. 4-Hydroxyphenylpyruvate:oxygen oxidoreductase (hydroxylating,decarboxylating), EC 1.13.11.27
   CO(2) + homogentisate <=> 3-(4-hydroxyphenyl)pyruvate + dioxygen  (intracellular)
   Genes: Cabther_A2050 or MetaCyc_GHDQ_2050_MONOMER
   KEGG R02521

3. L-tyrosine:2-oxoglutarate aminotransferase, EC 2.6.1.1, 2.6.1.5, 2.6.1.57, 2.6.1.9
   2-oxoglutarate + L-tyrosine zwitterion <=> 3-(4-hydroxyphenyl)pyruvate + L-glutamate  (intracellular)
   Genes: Cabther_A2136 or Cabther_A2164 or Cabther_A0631
   KEGG R00734

4. L-Tyrosine:oxygen oxidoreductase (deaminating), EC 1.4.3.2
   H(+) + H2O + dioxygen + L-tyrosine zwitterion <=> H(+) + NH4(+) + 3-(4-hydroxyphenyl)pyruvate + hydrogen peroxide  (intracellular)
   Genes: Cabther_A0631 or Cabther_A2136 or Cabther_A2164
   KEGG R00729

5. L-tyrosine:pyruvate aminotransferase, EC 2.6.1.58
   pyruvate + L-tyrosine zwitterion <=> 3-(4-hydroxyphenyl)pyruvate + L-alanine zwitterion  (intracellular)
   Genes: Cabther_A0631 or Cabther_A2136 or Cabther_A2164
   KEGG R09254

6. 4-fumarylacetoacetate fumarylhydrolase, EC 3.7.1.2
   H2O + 4-fumarylacetoacetate(2-) <=> H(+) + acetoacetate + fumarate(2-)  (intracellular)
   Genes: Cabther_B0301 or MetaCyc_GHDQ_2574_MONOMER
   KEGG R01364

7. Succinate-semialdehyde:NADP+ oxidoreductase, EC 1.2.1.16, 1.2.1.79
   2 H(+) + succinate(2-) + NADPH <=> 4-oxobutanoate + H2O + NADP(+)  (intracellular)
   Genes: MetaCyc_GHDQ_2371_MONOMER
   KEGG R00714

8. Succinate-semialdehyde:NAD+ oxidoreductase, EC 1.2.1.16, 1.2.1.24
   2 H(+) + NADH(2-) + succinate(2-) <=> 4-oxobutanoate + H2O + NAD(+)  (intracellular)
   Genes: MetaCyc_GHDQ_2371_MONOMER
   KEGG R00713

9. 3,4-dihydroxyphenylethyleneglycol:NAD+ oxidoreductase, EC 1.1.1.1
   3,4-dihydroxyphenylethyleneglycol + NAD(+) <=> H(+) + NADH(2-) + 3,4-dihydroxymandelaldehyde  (intracellular)
   Genes: Cabther_A1652 or MetaCyc_GHDQ_2808_MONOMER
   KEGG R04880

10. 3,4-Dihydroxymandelaldehyde:NAD+ oxidoreductase, EC 1.2.1.3, 1.2.1.5
   H(+) + H(+) + NADH(2-) + 3,4-dihydroxymandelate <=> 3,4-dihydroxymandelaldehyde + H2O + NAD(+)  (intracellular)
   Genes: MetaCyc_GHDQ_2527_MONOMER or MetaCyc_GHDQ_1260_MONOMER
   KEGG R04882

11. 3,4-Dihydroxyphenylacetaldehyde:NAD+ oxidoreductase, EC 1.2.1.29, 1.2.1.3, 1.2.1.5
   2 H(+) + NADH(2-) + (3,4-dihydroxyphenyl)acetate <=> 3,4-dihydroxyphenylacetaldehyde + H2O + NAD(+)  (intracellular)
   Genes: MetaCyc_GHDQ_2527_MONOMER or MetaCyc_GHDQ_1260_MONOMER
   KEGG R03300

12. 3-Methoxy-4-hydroxyphenylglycolaldehyde:NAD+ oxidoreductase, EC 1.2.1.3, 1.2.1.5
   2 H(+) + NADH(2-) + vanillylmandelate <=> 3-methoxy-4-hydroxyphenylglycolaldehyde + H2O + NAD(+)  (intracellular)
   Genes: MetaCyc_GHDQ_2527_MONOMER or MetaCyc_GHDQ_1260_MONOMER
   KEGG R04891

13. 4-Hydroxyphenylethanol:NAD+ oxidoreductase, EC 1.1.1.1, 1.1.1.90
   H(+) + NADH(2-) + (4-hydroxyphenyl)acetaldehyde <=> 2-(4-hydroxyphenyl)ethanol + NAD(+)  (intracellular)
   Genes: MetaCyc_GHDQ_2808_MONOMER
   KEGG R04304

Genes: Cabther_A2050, MetaCyc_GHDQ_2050_MONOMER, Cabther_A1652, MetaCyc_GHDQ_2808_MONOMER, Cabther_A1781, MetaCyc_GHDQ_1781_MONOMER, Cabther_A2136, Cabther_A2164, Cabther_A0631, Cabther_B0301, MetaCyc_GHDQ_2574_MONOMER, MetaCyc_GHDQ_2371_MONOMER, MetaCyc_GHDQ_2527_MONOMER, MetaCyc_GHDQ_1260_MONOMER